Isoquinoline alkaloid biosynthesis in Yersinia pestis bv. Antiqua (strain Angola)
Subsystem of Path2Models BMID000000141610, a genome-scale metabolic model of Yersinia pestis bv. Antiqua (strain Angola). It holds 4 reactions and 4 genes.
The model assigns no subsystems; reactions are grouped by the KEGG pathway of their KEGG reaction, so a group may be only a fragment of its pathway. Arrows are two-way because the pipeline did not curate directions.

reaction | equation | compartment | EC | gene rule | PMID
MNXR159_i: 3,4-Dihydroxy-L-phenylalanine carboxy-lyase | H(+) + L-dopa zwitterion <-> CO(2) + dopamine | intracellular | 4.1.1.25, 4.1.1.28 | YpAngola_A1334 | -
MNXR5171_i: L-tyrosine carboxy-lyase (tyramine-forming) | H(+) + L-tyrosine zwitterion <-> CO(2) + tyramine | intracellular | 4.1.1.25, 4.1.1.28 | YpAngola_A1334 | -
MNXR32524_i: L-tyrosine:2-oxoglutarate aminotransferase | 2-oxoglutarate + L-tyrosine zwitterion <-> 3-(4-hydroxyphenyl)pyruvate + L-glutamate | intracellular | 2.6.1.1, 2.6.1.5, 2.6.1.57, 2.6.1.9 | YpAngola_A1976 or YpAngola_A3171 or YpAngola_A0753 | -
MNXR14134_i: L-Tyrosine:oxygen oxidoreductase (deaminating) | H(+) + H2O + dioxygen + L-tyrosine zwitterion <-> H(+) + NH4(+) + 3-(4-hydroxyphenyl)pyruvate + hydrogen peroxide | intracellular | 1.4.3.2 | YpAngola_A0753 or YpAngola_A1976 or YpAngola_A3171 | -